Pathway: Sulfur cycle - Methanocella paludicola
KEGG pathway mpd01320
Organism: Methanocella paludicola (Prokaryotes > Archaea > Methanobacteriota > Methanocella)
Genes are placed on KEGG's reference pathway by orthology. The organism may not use every step.
Class: Pathway map

Sulfur is one of the six most common chemical elements CHNOPS that constitute living organisms. This map shows a biogeochemical cycle of sulfur compounds and how different microorganisms are responsible for chemical transformations under different environments including atmospheric, hydrospheric and lithospheric environments. Details of chemical reactions and responsible enzymes are shown in map00920 for Sulfur metabolism. Here chemical transformations are represented by KEGG modules, including sulfur reduction from elemental sulfur to hydrogen sulfide by sulfur-reducing bacteria and archaea, sulfide oxidation from hydrogen sulfide to elemental sulfur by sulfur-oxidizing phototrophs, sulfur oxidataion from thiosulfate to sulfate by sulfur-oxidizing chemotrophs, dissimilatory sulfate reduction by sulfate-reducing bacteria and archaea, and assimilatory sulfate reduction by both prokaryotes and eukaryotes excluding animals.

Assimilatory sulfate reduction, sulfate => H2S (module M00176, partly present)
1) Sulfate => Adenylyl sulfate. ATP + Sulfate <=> Diphosphate + Adenylyl sulfate (R00529, EC 2.7.7.4). Catalysed by sulfate adenylyltransferase: MCP_1659.
2) Adenylyl sulfate => 3'-Phosphoadenylyl sulfate. ATP + Adenylyl sulfate <=> ADP + 3'-Phosphoadenylyl sulfate (R00509, EC 2.7.1.25). Catalysed by adenylylsulfate kinase: cysC (MCP_1347).
3) 3'-Phosphoadenylyl sulfate => Sulfite. Thioredoxin + 3'-Phosphoadenylyl sulfate <=> Thioredoxin disulfide + Sulfite + Adenosine 3',5'-bisphosphate (R02021, EC 1.8.4.8). Catalysed by phosphoadenosine phosphosulfate reductase: MCP_0638, MCP_1358.
4) Sulfite => Hydrogen sulfide. Reaction R00858 or R00859. No gene is listed for this step.
